EMBL GEMs Prevotella copri DSM 18205: Membrane Lipid Metabolism
Organism: Prevotella copri DSM 18205
17 reactions and 6 genes.
The model file names no subsystems; reactions are grouped by the subsystem or pathway that their identifiers have in BiGG, VMH, KEGG or MetaCyc, so a group may be only a fragment of its pathway.

1. Acetyl-CoA carboxylase (ACCOAC), EC 6.4.1.2
   Acetyl-CoA + ATP + Bicarbonate => ADP + H+ + Malonyl-CoA + Phosphate  (cytosol)

2. Malonyl-CoA-ACP transacylase (MCOATA), EC 2.3.1.86
   Acyl carrier protein + Malonyl-CoA <=> CoA + Malonyl-[acyl-carrier protein]  (cytosol)
   Genes: fabD [WP_006847401_1] or (fabD [WP_006847401_1] and LK433_RS02385 [WP_006848240_1])

3. Beta-ketoacyl-ACP synthase (KAS14), EC 2.3.1.86
   Acetyl-ACP + H+ + Malonyl-[acyl-carrier protein] => Acyl carrier protein + Acetoacetyl-ACP + CO2  (cytosol)
   Genes: fabF [WP_006848241_1] or LK433_RS05075 [WP_006848355_1]

4. Acetyl-CoA ACP transacylase (ACOATA), EC 2.3.1.86
   Acyl carrier protein + Acetyl-CoA <=> Acetyl-ACP + CoA  (cytosol)
   Genes: fabF [WP_006848241_1] or LK433_RS05075 [WP_006848355_1]

5. Beta-ketoacyl-ACP synthase (2) (KAS15), EC 2.3.1.180
   Acetyl-CoA + H+ + Malonyl-[acyl-carrier protein] => Acetoacetyl-ACP + CO2 + CoA  (cytosol)
   Genes: fabF [WP_006848241_1] or LK433_RS05075 [WP_006848355_1]

6. 3-hydroxy-myristoyl-ACP synthesis (KAS16)
   Dodecanoyl-ACP (n-C12:0ACP) + 2 H+ + Malonyl-[acyl-carrier protein] + NADPH => (R)-3-Hydroxytetradecanoyl-[acyl-carrier protein] + Acyl carrier protein + CO2 + NADP+  (cytosol)
   Genes: fabF [WP_006848241_1] and LK433_RS07920 [WP_006849486_1]

7. Malonyl-ACP decarboxylase (MACPD), EC 4.1.1.87
   H+ + Malonyl-[acyl-carrier protein] => Acetyl-ACP + CO2  (cytosol)
   Genes: fabF [WP_006848241_1] or LK433_RS05075 [WP_006848355_1]

8. Acyl-CoA dehydrogenase (butanoyl-CoA) (ACOAD1f), EC 1.3.99.3
   Butanoyl-CoA + FAD <=> Crotonoyl-CoA + FADH2  (cytosol)
   Genes: LK433_RS05620 [WP_006847060_1]

9. Acyl-CoA dehydrogenase (hexanoyl-CoA) (ACOAD2f), EC 1.3.99.3
   FAD + Hexanoyl-CoA (n-C6:0CoA) <=> FADH2 + Trans-Hex-2-enoyl-CoA  (cytosol)
   Genes: LK433_RS05620 [WP_006847060_1]

10. Acyl-CoA dehydrogenase (octanoyl-CoA) (ACOAD3f), EC 1.3.99.3
   FAD + Octanoyl-CoA (n-C8:0CoA) <=> FADH2 + Trans-Oct-2-enoyl-CoA  (cytosol)
   Genes: LK433_RS05620 [WP_006847060_1]

11. 3-hydroxyacyl-CoA dehydratase (3-hydroxyoctanoyl-CoA) (ECOAH3), EC 4.2.1.74
   (S)-3-Hydroxyoctanoyl-CoA <=> H2O + Trans-Oct-2-enoyl-CoA  (cytosol)

12. Acyl-CoA dehydrogenase (decanoyl-CoA) (ACOAD4f), EC 1.3.99.3
   Decanoyl-CoA (n-C10:0CoA) + FAD <=> Trans-Dec-2-enoyl-CoA + FADH2  (cytosol)
   Genes: LK433_RS05620 [WP_006847060_1]

13. Acyl-CoA dehydrogenase (tetradecanoyl-CoA) (ACOAD6f), EC 1.3.99.3
   FAD + Tetradecanoyl-CoA (n-C14:0CoA) <=> FADH2 + Trans-Tetradec-2-enoyl-CoA  (cytosol)
   Genes: LK433_RS05620 [WP_006847060_1]

14. Acyl-CoA dehydrogenase (hexadecanoyl-CoA) (ACOAD7f), EC 1.3.99.3
   FAD + Palmitoyl-CoA (n-C16:0CoA) <=> FADH2 + Trans-Hexadec-2-enoyl-CoA  (cytosol)
   Genes: LK433_RS05620 [WP_006847060_1]

15. 3-cis-2-trans-enoyl-CoA isomerase (CTECOAI7), EC 5.3.3.8
   Hexadecenoyl-CoA (n-C16:1CoA) <=> Trans-Hexadec-2-enoyl-CoA  (cytosol)

16. Acyl-CoA dehydrogenase (octadecanoyl-CoA) (ACOAD8f)
   FAD + Stearoyl-CoA (n-C18:0CoA) <=> FADH2 + Trans-Octadec-2-enoyl-CoA  (cytosol)
   Genes: LK433_RS05620 [WP_006847060_1]

17. 3-cis-2-trans-enoyl-CoA isomerase (CTECOAI8), EC 5.3.3.8
   Octadecenoyl-CoA (n-C18:1CoA) <=> Trans-Octadec-2-enoyl-CoA  (cytosol)

Genes: LK433_RS05620, fabF, LK433_RS05075, LK433_RS07920, fabD, LK433_RS02385